AGORA2 Streptococcus agalactiae MRI Z1 212: Glycerophospholipid metabolism
Organism: Streptococcus agalactiae MRI Z1 212
132 reactions and 42 genes.

1. 14-methyl-hexa-decanoyl-ACP[acyl-carrier-protein] transferase, EC 2.3.1.180
   14-methyl-hexa-decanoyl-ACP + CoA <=> acyl carrier protein + fa12coa,Anteiso-C17:0 CoA Anteisoheptadecanoyl-CoA  (cytosol)
   Genes: SAG0160_RS118940 or fabD

2. 2-methylbutanoyl-CoA[acyl-carrier-protein] transferase, EC 2.3.1.180
   2-methylbutanoyl-CoA(4-) + acyl carrier protein <=> 2-methylbutanoyl-ACP,2-methylbutyryl-ACP + CoA  (cytosol)
   Genes: SAG0160_RS118940 or fabD

3. 12-methyl-tetra-decanoyl-ACP[acyl-carrier-protein] transferase, EC 2.3.1.180
   12-methyl-tetra-decanoyl-ACP + CoA <=> acyl carrier protein + fa4coa,Anteiso-C15:0 CoA Anteisopentadecanoyl-CoA  (cytosol)
   Genes: fabD or SAG0160_RS118940

4. 2-methylpropionyl-CoA[acyl-carrier-protein] transferase, EC 2.3.1.180
   acyl carrier protein + isobutyryl-CoA(4-) <=> 2-methylpropionyl-ACP,isobutyryl-ACP + CoA  (cytosol)
   Genes: fabD or SAG0160_RS118940

5. 14-methyl-pentadecanoyl-ACP[acyl-carrier-protein] transferase, EC 2.3.1.180
   14-methyl-pentadecanoyl-ACP + CoA <=> acyl carrier protein + fa6coa,Iso-C16:0 CoA Isohexadecanoyl-CoA  (cytosol)
   Genes: SAG0160_RS118940 or fabD

6. 15-methyl-hexa-decanoyl-ACP[acyl-carrier-protein] transferase, EC 2.3.1.180
   15-methyl-hexa-decanoyl-ACP + CoA <=> acyl carrier protein + fa11coa, Iso-C17:0 CoA Isoheptadecanoyl-CoA  (cytosol)
   Genes: SAG0160_RS118940 or fabD

7. 13-methyl-tetra-decanoyl-ACP[acyl-carrier-protein] transferase, EC 2.3.1.180
   13-methyl-tetra-decanoyl-ACP + CoA <=> acyl carrier protein + fa3coa,Iso-C15:0 CoA Isopentadecanoyl-CoA  (cytosol)
   Genes: fabD or SAG0160_RS118940

8. 12-methyl-tridecanoyl-ACP[acyl-carrier-protein] transferase, EC 2.3.1.180
   12-methyl-tridecanoyl-ACP + CoA <=> acyl carrier protein + fa1coa,Iso-C14:0 CoA Isotetradecanoyl-CoA  (cytosol)
   Genes: SAG0160_RS118940 or fabD

9. 3-methylbutanoyl-CoA[acyl-carrier-protein] transferase, EC 2.3.1.180
   acyl carrier protein + Isovaleryl-CoA <=> 3-methylbutanoyl-ACP,isovaleryl-ACP + CoA  (cytosol)
   Genes: SAG0160_RS118940 or fabD

10. hexadecanoyl-ACP[acyl-carrier-protein] transferase, EC 2.3.1.180
   CoA + Palmitoyl-ACP (n-C16:0ACP) <=> acyl carrier protein + Palmitoyl-CoA (n-C16:0CoA)  (cytosol)
   Genes: fabD or SAG0160_RS118940

11. stearyl-ACP[acyl-carrier-protein] transferase, EC 2.3.1.180
   CoA + Octadecanoyl-ACP (n-C18:0ACP) <=> acyl carrier protein + Stearoyl-CoA (n-C18:0CoA)  (cytosol)
   Genes: fabD or SAG0160_RS118940

12. tetradecanoyl-ACP[acyl-carrier-protein] transferase, EC 2.3.1.180
   CoA + Myristoyl-ACP (n-C14:0ACP) <=> acyl carrier protein + Tetradecanoyl-CoA (n-C14:0CoA)  (cytosol)
   Genes: SAG0160_RS118940 or fabD

13. myristoyl-1-acylglycerol-3-phosphate O-acyltransferase, EC 2.3.1.51
   1-tetradecanoyl-sn-glycerol 3-phosphate + Tetradecanoyl-CoA (n-C14:0CoA) => CoA + 1,2-ditetradecanoyl-sn-glycerol 3-phosphate  (cytosol)
   Genes: SAG0160_RS117570

14. CDP-diacylglycerol synthetase (n-C14:0), EC 2.7.7.41
   CTP + H+ + 1,2-ditetradecanoyl-sn-glycerol 3-phosphate => CDP-1,2-ditetradecanoylglycerol + Diphosphate  (cytosol)
   Genes: WP_000664688.1 or SAG0160_RS119915

15. Phosphatidylglycerol synthase (n-C14:0), EC 2.7.8.5
   CDP-1,2-ditetradecanoylglycerol + Glycerol 3-phosphate => CMP + H+ + Phosphatidylglycerophosphate (ditetradecanoyl, n-C14:0)  (cytosol)
   Genes: SAG0160_RS119180 or WP_000239225.1

16. phosphatidylglycerol phosphate phosphatase (n-C14:0), EC 3.1.3.27
   H2O + Phosphatidylglycerophosphate (ditetradecanoyl, n-C14:0) => Phosphatidylglycerol (ditetradecanoyl, n-C14:0) + phosphate  (cytosol)
   Genes: SAG0160_RS113060

17. myristoyl-cardiolipin synthase, EC 2.7.8.-
   2 Phosphatidylglycerol (ditetradecanoyl, n-C14:0) <=> cardiolipin (tetratetradecanoyl, n-C14:0) + Glycerol  (cytosol)
   Genes: SAG0160_RS116305

18. palmitoyl-cardiolipin synthase, EC 2.7.8.-
   2 Phosphatidylglycerol (dihexadecanoyl, n-C16:0) <=> cardiolipin (tetrahexadecanoyl, n-C16:0) + Glycerol  (cytosol)
   Genes: SAG0160_RS116305

19. stearoyl-cardiolipin synthase, EC 2.7.8.-
   2 Phosphatidylglycerol (dioctadecanoyl, n-C18:0) <=> cardiolipin (tetraoctadecanoyl, n-C18:0) + Glycerol  (cytosol)
   Genes: SAG0160_RS116305

20. anteisopentadecanoyl-cardiolipin synthase, EC 2.7.8.-
   2 Phosphatidylglycerol (12-methyl-tetradecanoyl, anteiso-C15) <=> cardiolipin (12-methyl-tetradecanoyl, anteiso-C15) + Glycerol  (cytosol)
   Genes: SAG0160_RS116305

21. anteisoheptadecanoyl-cardiolipin synthase, EC 2.7.8.-
   2 Phosphatidylglycerol (14-methyl-hexadecanoyl, anteiso-C17) <=> cardiolipin (14-methyl-hexadecanoyl, anteiso-C17) + Glycerol  (cytosol)
   Genes: SAG0160_RS116305

22. isotetradecanoyl-cardiolipin synthase, EC 2.7.8.-
   2 Phosphatidylglycerol (12-methyltridecanoyl, iso-C14) <=> cardiolipin (12-methyl-tridecanoyl, iso-C14) + Glycerol  (cytosol)
   Genes: SAG0160_RS116305

23. isopentadecanoyl-cardiolipin synthase, EC 2.7.8.-
   2 Phosphatidylglycerol (13-methyltetradecanoyl, iso-C15) <=> cardiolipin (13-methyl-tetradecanoyl, iso-C15) + Glycerol  (cytosol)
   Genes: SAG0160_RS116305

24. isohexadecanoyl-cardiolipin synthase, EC 2.7.8.-
   2 Phosphatidylglycerol (14-methylpentadecanoyl, iso-C16) <=> cardiolipin (14-methyl-pentadecanoyl, iso-C16) + Glycerol  (cytosol)
   Genes: SAG0160_RS116305

25. isoheptadecanoyl-cardiolipin synthase, EC 2.7.8.-
   2 Phosphatidylglycerol (15-methyl-hexadecanoyl, iso-C17) <=> cardiolipin (15-methyl-hexadecanoyl, iso-C17) + Glycerol  (cytosol)
   Genes: SAG0160_RS116305

26. Glycerol dehydrogenase, EC 1.1.1.6
   Glycerol + NAD+ => glycerone + H+ + NADH  (cytosol)
   Genes: (QOR44_RS09470 or QOR44_RS01865 or SAG0160_RS119465 or SAG0160_RS115630) or (SAG0160_RS115630 or SAG0160_RS119465 or QOR44_RS01865 or QOR44_RS09470)

27. Glycerol Kinase, EC 2.7.1.30
   ATP + Glycerol => ADP + Glycerol 3-phosphate + H+  (cytosol)
   Genes: glpK or SAG0160_RS115355

28. glycerol-3-phosphate acyltransferase (C12:0), EC 2.3.1.15
   Dodecanoyl-ACP (n-C12:0ACP) + Glycerol 3-phosphate => 1-acyl-sn-glycerol 3-phosphate(2-) + acyl carrier protein  (cytosol)
   Genes: WP_001877125.1 or (SAG0160_RS115795 and SAG0160_RS120540)

29. 1-tetradecanoyl-sn-glycerol 3-phosphate O-acyltransferase (n-C12:0), EC 2.3.1.51
   1-acyl-sn-glycerol 3-phosphate(2-) + Dodecanoyl-ACP (n-C12:0ACP) => acyl carrier protein + 1,2-didodecanoyl-sn-glycerol 3-phosphate  (cytosol)
   Genes: SAG0160_RS117570

30. CDP-diacylglycerol synthetase (n-C12:0), EC 2.7.7.41
   CTP + H+ + 1,2-didodecanoyl-sn-glycerol 3-phosphate => CDP-1,2-didodecanoylglycerol + Diphosphate  (cytosol)
   Genes: SAG0160_RS119915 or WP_000664688.1

31. Phosphatidylglycerol synthase (n-C12:0), EC 2.7.8.5
   CDP-1,2-didodecanoylglycerol + Glycerol 3-phosphate => CMP + H+ + Phosphatidylglycerophosphate (didodecanoyl, n-C12:0)  (cytosol)
   Genes: WP_000239225.1 or SAG0160_RS119180

32. phosphatidylglycerol phosphate phosphatase (n-C14:0), EC 3.1.3.27
   H2O + Phosphatidylglycerophosphate (didodecanoyl, n-C12:0) => Phosphatidylglycerol (didodecanoyl, n-C12:0) + phosphate  (cytosol)
   Genes: SAG0160_RS113060

33. glycerol-3-phosphate acyltransferase (C14:0), EC 2.3.1.15
   Glycerol 3-phosphate + Myristoyl-ACP (n-C14:0ACP) => 1-tetradecanoyl-sn-glycerol 3-phosphate + acyl carrier protein  (cytosol)
   Genes: WP_001877125.1 or (SAG0160_RS115795 and SAG0160_RS120540)

34. 1-tetradecanoyl-sn-glycerol 3-phosphate O-acyltransferase (n-C14:0), EC 2.3.1.51
   1-tetradecanoyl-sn-glycerol 3-phosphate + Myristoyl-ACP (n-C14:0ACP) => acyl carrier protein + 1,2-ditetradecanoyl-sn-glycerol 3-phosphate  (cytosol)
   Genes: SAG0160_RS117570

35. glycerol-3-phosphate acyltransferase (C14:1), EC 2.3.1.15
   Glycerol 3-phosphate + cis-tetradec-7-enoyl-[acyl-carrier protein] (n-C14:1) => 1-tetradec-7-enoyl-sn-glycerol 3-phosphate + acyl carrier protein  (cytosol)
   Genes: WP_001877125.1 or (SAG0160_RS120540 and SAG0160_RS115795)

36. 1-tetradec-7-enoyl-sn-glycerol 3-phosphate O-acyltransferase (n-C14:1), EC 2.3.1.51
   1-tetradec-7-enoyl-sn-glycerol 3-phosphate + cis-tetradec-7-enoyl-[acyl-carrier protein] (n-C14:1) => acyl carrier protein + 1,2-ditetradec-7-enoyl-sn-glycerol 3-phosphate  (cytosol)
   Genes: SAG0160_RS117570

37. CDP-diacylglycerol synthetase (n-C14:1), EC 2.7.7.41
   CTP + H+ + 1,2-ditetradec-7-enoyl-sn-glycerol 3-phosphate => CDP-1,2-ditetradec-7-enoylglycerol + Diphosphate  (cytosol)
   Genes: WP_000664688.1 or SAG0160_RS119915

38. Phosphatidylglycerol synthase (n-C14:1), EC 2.7.8.5
   CDP-1,2-ditetradec-7-enoylglycerol + Glycerol 3-phosphate => CMP + H+ + Phosphatidylglycerophosphate (ditetradec-7-enoyl, n-C14:1)  (cytosol)
   Genes: WP_000239225.1 or SAG0160_RS119180

39. phosphatidylglycerol phosphate phosphatase (n-C14:1), EC 3.1.3.27
   H2O + Phosphatidylglycerophosphate (ditetradec-7-enoyl, n-C14:1) => Phosphatidylglycerol (ditetradec-7-enoyl, n-C14:1) + phosphate  (cytosol)
   Genes: SAG0160_RS113060

40. glycerol-3-phosphate acyltransferase (C16:0), EC 2.3.1.15
   Glycerol 3-phosphate + Palmitoyl-ACP (n-C16:0ACP) => 1-hexadecanoyl-sn-glycerol 3-phosphate + acyl carrier protein  (cytosol)
   Genes: WP_001877125.1 or (SAG0160_RS115795 and SAG0160_RS120540)

41. palmitoyl-1-acylglycerol-3-phosphate O-acyltransferase, EC 2.3.1.51
   1-hexadecanoyl-sn-glycerol 3-phosphate + Palmitoyl-CoA (n-C16:0CoA) => CoA + 1,2-dihexadecanoyl-sn-glycerol 3-phosphate  (cytosol)
   Genes: SAG0160_RS117570

42. CDP-diacylglycerol synthetase (n-C16:0), EC 2.7.7.41
   CTP + H+ + 1,2-dihexadecanoyl-sn-glycerol 3-phosphate => CDP-1,2-dihexadecanoylglycerol + Diphosphate  (cytosol)
   Genes: SAG0160_RS119915 or WP_000664688.1

43. Phosphatidylglycerol synthase (n-C16:0), EC 2.7.8.5
   CDP-1,2-dihexadecanoylglycerol + Glycerol 3-phosphate => CMP + H+ + Phosphatidylglycerophosphate (dihexadecanoyl, n-C16:0)  (cytosol)
   Genes: WP_000239225.1 or SAG0160_RS119180

44. phosphatidylglycerol phosphate phosphatase (n-C16:0), EC 3.1.3.27
   H2O + Phosphatidylglycerophosphate (dihexadecanoyl, n-C16:0) => Phosphatidylglycerol (dihexadecanoyl, n-C16:0) + phosphate  (cytosol)
   Genes: SAG0160_RS113060

45. 1-hexadecanoyl-sn-glycerol 3-phosphate O-acyltransferase (n-C16:0), EC 2.3.1.51
   1-hexadecanoyl-sn-glycerol 3-phosphate + Palmitoyl-ACP (n-C16:0ACP) => acyl carrier protein + 1,2-dihexadecanoyl-sn-glycerol 3-phosphate  (cytosol)
   Genes: SAG0160_RS117570

46. glycerol-3-phosphate acyltransferase (C16:1), EC 2.3.1.15
   Glycerol 3-phosphate + cis-hexadec-9-enoyl-[acyl-carrier protein] (n-C16:1) => 1-hexadec-9-enoyl-sn-glycerol 3-phosphate + acyl carrier protein  (cytosol)
   Genes: WP_001877125.1 or (SAG0160_RS120540 and SAG0160_RS115795)

47. 1-hexadec-7-enoyl-sn-glycerol 3-phosphate O-acyltransferase (n-C16:1), EC 2.3.1.51
   1-hexadec-9-enoyl-sn-glycerol 3-phosphate + cis-hexadec-9-enoyl-[acyl-carrier protein] (n-C16:1) => acyl carrier protein + 1,2-dihexadec-9-enoyl-sn-glycerol 3-phosphate  (cytosol)
   Genes: SAG0160_RS117570

48. CDP-diacylglycerol synthetase (n-C16:1), EC 2.7.7.41
   CTP + H+ + 1,2-dihexadec-9-enoyl-sn-glycerol 3-phosphate => CDP-1,2-dihexadec-9-enoylglycerol + Diphosphate  (cytosol)
   Genes: WP_000664688.1 or SAG0160_RS119915

49. Phosphatidylglycerol synthase (n-C16:1), EC 2.7.8.5
   CDP-1,2-dihexadec-9-enoylglycerol + Glycerol 3-phosphate => CMP + H+ + Phosphatidylglycerophosphate (dihexadec-9-enoyl, n-C16:1)  (cytosol)
   Genes: WP_000239225.1 or SAG0160_RS119180

50. phosphatidylglycerol phosphate phosphatase (n-C16:1), EC 3.1.3.27
   H2O + Phosphatidylglycerophosphate (dihexadec-9-enoyl, n-C16:1) => Phosphatidylglycerol (dihexadec-9-enoyl, n-C16:1) + phosphate  (cytosol)
   Genes: SAG0160_RS113060

51. glycerol-3-phosphate acyltransferase (C18:0), EC 2.3.1.15
   Glycerol 3-phosphate + Octadecanoyl-ACP (n-C18:0ACP) => 1-octadecanoyl-sn-glycerol 3-phosphate + acyl carrier protein  (cytosol)
   Genes: WP_001877125.1 or (SAG0160_RS120540 and SAG0160_RS115795)

52. stearoyl-1-acylglycerol-3-phosphate O-acyltransferase, EC 2.3.1.51
   1-octadecanoyl-sn-glycerol 3-phosphate + Stearoyl-CoA (n-C18:0CoA) => CoA + 1,2-dioctadecanoyl-sn-glycerol 3-phosphate  (cytosol)
   Genes: SAG0160_RS117570

53. CDP-diacylglycerol synthetase (n-C18:0), EC 2.7.7.41
   CTP + H+ + 1,2-dioctadecanoyl-sn-glycerol 3-phosphate => CDP-1,2-dioctadecanoylglycerol + Diphosphate  (cytosol)
   Genes: SAG0160_RS119915 or WP_000664688.1

54. Phosphatidylglycerol synthase (n-C18:0), EC 2.7.8.5
   CDP-1,2-dioctadecanoylglycerol + Glycerol 3-phosphate => CMP + H+ + Phosphatidylglycerophosphate (dioctadecanoyl, n-C18:0)  (cytosol)
   Genes: WP_000239225.1 or SAG0160_RS119180

55. phosphatidylglycerol phosphate phosphatase (n-C18:0), EC 3.1.3.27
   H2O + Phosphatidylglycerophosphate (dioctadecanoyl, n-C18:0) => Phosphatidylglycerol (dioctadecanoyl, n-C18:0) + phosphate  (cytosol)
   Genes: SAG0160_RS113060

56. Phosphatidylserine syntase (n-C18:0), EC 2.7.8.8
   CDP-1,2-dioctadecanoylglycerol + L-serine => CMP + H+ + phosphatidylserine (dioctadecanoyl, n-C18:0)  (cytosol)

57. Phosphatidylserine decarboxylase (n-C18:0), EC 4.1.1.65
   H+ + phosphatidylserine (dioctadecanoyl, n-C18:0) => CO2 + phosphatidylethanolamine (dioctadecanoyl, n-C18:0)  (cytosol)

58. Phosphatidate phosphatase (n-C18:0), EC 3.1.3.4
   H2O + 1,2-dioctadecanoyl-sn-glycerol 3-phosphate => 1,2-Diacyl-sn-glycerol (dioctadecanoyl, n-C18:0) + phosphate  (cytosol)

59. diacylglycerol kinase (n-C18:0), EC 2.7.1.107
   1,2-Diacyl-sn-glycerol (dioctadecanoyl, n-C18:0) + ATP => ADP + H+ + 1,2-dioctadecanoyl-sn-glycerol 3-phosphate  (cytosol)
   Genes: WP_000833762.1 or SAG0160_RS114005 or WP_000744293.1 or WP_017645083.1

60. 1-octadecanoyl-sn-glycerol 3-phosphate O-acyltransferase (n-C18:0), EC 2.3.1.51
   1-octadecanoyl-sn-glycerol 3-phosphate + Octadecanoyl-ACP (n-C18:0ACP) => acyl carrier protein + 1,2-dioctadecanoyl-sn-glycerol 3-phosphate  (cytosol)
   Genes: SAG0160_RS117570

61. glycerol-3-phosphate acyltransferase (C18:1), EC 2.3.1.15
   Glycerol 3-phosphate + cis-octadec-11-enoyl-[acyl-carrier protein] (n-C18:1) => 1-octadec-11-enoyl-sn-glycerol 3-phosphate + acyl carrier protein  (cytosol)
   Genes: WP_001877125.1 or (SAG0160_RS115795 and SAG0160_RS120540)

62. 1-octadec-7-enoyl-sn-glycerol 3-phosphate O-acyltransferase (n-C18:1), EC 2.3.1.51
   1-octadec-11-enoyl-sn-glycerol 3-phosphate + cis-octadec-11-enoyl-[acyl-carrier protein] (n-C18:1) => acyl carrier protein + 1,2-dioctadec-11-enoyl-sn-glycerol 3-phosphate  (cytosol)
   Genes: SAG0160_RS117570

63. CDP-diacylglycerol synthetase (n-C18:1), EC 2.7.7.41
   CTP + H+ + 1,2-dioctadec-11-enoyl-sn-glycerol 3-phosphate => CDP-1,2-dioctadec-11-enoylglycerol + Diphosphate  (cytosol)
   Genes: SAG0160_RS119915 or WP_000664688.1

64. Phosphatidylglycerol synthase (n-C18:1), EC 2.7.8.5
   CDP-1,2-dioctadec-11-enoylglycerol + Glycerol 3-phosphate => CMP + H+ + Phosphatidylglycerophosphate (dioctadec-11-enoyl, n-C18:1)  (cytosol)
   Genes: WP_000239225.1 or SAG0160_RS119180

65. phosphatidylglycerol phosphate phosphatase (n-C18:1), EC 3.1.3.27
   H2O + Phosphatidylglycerophosphate (dioctadec-11-enoyl, n-C18:1) => Phosphatidylglycerol (dioctadec-11-enoyl, n-C18:1) + phosphate  (cytosol)
   Genes: SAG0160_RS113060

66. anteisopentadecanoyl-glycerol-3-phosphate O-acyltransferase, EC 2.3.1.15
   fa4coa,Anteiso-C15:0 CoA Anteisopentadecanoyl-CoA + Glycerol 3-phosphate + H+ => 1-anteisopentadecanoyl-sn-glycerol 3-phosphate (12-methyl-tetradecanoyl, anteiso-C15) + CoA  (cytosol)
   Genes: WP_001877125.1 or (SAG0160_RS120540 and SAG0160_RS115795)

67. anteisopentadecanoyl-1-acylglycerol-3-phosphate O-acyltransferase, EC 2.3.1.51
   1-anteisopentadecanoyl-sn-glycerol 3-phosphate (12-methyl-tetradecanoyl, anteiso-C15) + fa4coa,Anteiso-C15:0 CoA Anteisopentadecanoyl-CoA => CoA + H+ + 1,2-dianteisopentadecanoyl-sn-glycerol 3-phosphate (12-methyl-tetradecanoyl, anteiso-C15)  (cytosol)
   Genes: SAG0160_RS117570

68. anteisopentadecanoyl-phosphatidate cytidylyltransferase, EC 2.7.7.41
   CTP + H+ + 1,2-dianteisopentadecanoyl-sn-glycerol 3-phosphate (12-methyl-tetradecanoyl, anteiso-C15) => CDP-1,2-dianteisopentadecanoylglycerol (12-methyl-tetradecanoyl, anteiso-C15) + Diphosphate  (cytosol)
   Genes: WP_000664688.1 or SAG0160_RS119915

69. anteisopentadecanoyl-CDPdiacylglycerolsn-glycerol-3-phosphate 3-phosphatidyltransferase, EC 2.7.8.5
   CDP-1,2-dianteisopentadecanoylglycerol (12-methyl-tetradecanoyl, anteiso-C15) + Glycerol 3-phosphate => CMP + H+ + Phosphatidylglycerophosphate (12-methyl-tetradecanoyl, anteiso-C15)  (cytosol)
   Genes: SAG0160_RS119180 or WP_000239225.1

70. anteisopentadecanoyl-Phosphatidylglycerophosphate phosphohydrolase, EC 3.1.3.27
   H2O + Phosphatidylglycerophosphate (12-methyl-tetradecanoyl, anteiso-C15) => Phosphatidylglycerol (12-methyl-tetradecanoyl, anteiso-C15) + phosphate  (cytosol)
   Genes: SAG0160_RS113060

71. anteisoheptadecanoyl-glycerol-3-phosphate O-acyltransferase, EC 2.3.1.15
   fa12coa,Anteiso-C17:0 CoA Anteisoheptadecanoyl-CoA + Glycerol 3-phosphate => 1-anteisoheptadecanoyl-sn-glycerol 3-phosphate (14-methyl-hexadecanoyl, anteiso-C17) + CoA  (cytosol)
   Genes: WP_001877125.1 or (SAG0160_RS120540 and SAG0160_RS115795)

72. anteisoheptadecanoyl-1-acylglycerol-3-phosphate O-acyltransferase, EC 2.3.1.51
   1-anteisoheptadecanoyl-sn-glycerol 3-phosphate (14-methyl-hexadecanoyl, anteiso-C17) + fa12coa,Anteiso-C17:0 CoA Anteisoheptadecanoyl-CoA => CoA + 1,2-dianteisoheptadecanoyl-sn-glycerol 3-phosphate (14-methyl-hexadecanoyl, anteiso-C17)  (cytosol)
   Genes: SAG0160_RS117570

73. anteisoheptadecanoyl-phosphatidate cytidylyltransferase, EC 2.7.7.41
   CTP + H+ + 1,2-dianteisoheptadecanoyl-sn-glycerol 3-phosphate (14-methyl-hexadecanoyl, anteiso-C17) => CDP-1,2-dianteisoheptadecanoylglycerol (14-methyl-hexadecanoyl, anteiso-C17) + Diphosphate  (cytosol)
   Genes: SAG0160_RS119915 or WP_000664688.1

74. anteisoheptadecanoyl-CDPdiacylglycerolsn-glycerol-3-phosphate 3-phosphatidyltransferase, EC 2.7.8.5
   CDP-1,2-dianteisoheptadecanoylglycerol (14-methyl-hexadecanoyl, anteiso-C17) + Glycerol 3-phosphate => CMP + H+ + Phosphatidylglycerophosphate (14-methyl-hexadecanoyl, anteiso-C17)  (cytosol)
   Genes: SAG0160_RS119180 or WP_000239225.1

75. anteisoheptadecanoyl-Phosphatidylglycerophosphate phosphohydrolase, EC 3.1.3.27
   H2O + Phosphatidylglycerophosphate (14-methyl-hexadecanoyl, anteiso-C17) => Phosphatidylglycerol (14-methyl-hexadecanoyl, anteiso-C17) + phosphate  (cytosol)
   Genes: SAG0160_RS113060

76. anteisoheptadecanoyl-CDPdiacylglycerol-serine O-phosphatidyltransferase, EC 2.7.8.8
   CDP-1,2-dianteisoheptadecanoylglycerol (14-methyl-hexadecanoyl, anteiso-C17) + L-serine => CMP + H+ + Phosphatidylserine (14-methyl-hexadecanoyl, anteiso-C17)  (cytosol)

77. anteisoheptadecanoyl-phosphatidylserine decarboxylase, EC 4.1.1.65
   H+ + Phosphatidylserine (14-methyl-hexadecanoyl, anteiso-C17) => CO2 + Phosphatidylethanolamine (14-methyl-hexadecanoyl, anteiso-C17)  (cytosol)

78. anteisoheptadecanoyl-phosphatidic acid phosphatase, EC 3.1.3.4
   H2O + 1,2-dianteisoheptadecanoyl-sn-glycerol 3-phosphate (14-methyl-hexadecanoyl, anteiso-C17) => 1,2-Dianteisoheptadecanoyl-sn-glycerol + phosphate  (cytosol)

79. anteisoheptadecanoyl-UDP-glucosyltransferase (monoglucosyl)
   1,2-Dianteisoheptadecanoyl-sn-glycerol + UDPglucose <=> H+ + Monoglucosyl-1,2 dianteisoheptadecanoylglycerol + UDP  (cytosol)

80. anteisoheptadecanoyl-UDP-glucosyltransferase (diglucosyl)
   Monoglucosyl-1,2 dianteisoheptadecanoylglycerol + UDPglucose <=> Diglucosyl-1,2 dianteisoheptadecanoylglycerol + H+ + UDP  (cytosol)

81. anteisoheptadecanoyl-Diacylglycerol kinase, EC 2.7.1.107
   1,2-Dianteisoheptadecanoyl-sn-glycerol + ATP => ADP + H+ + 1,2-dianteisoheptadecanoyl-sn-glycerol 3-phosphate (14-methyl-hexadecanoyl, anteiso-C17)  (cytosol)
   Genes: WP_017645083.1 or WP_000833762.1 or SAG0160_RS114005 or WP_000744293.1

82. isotetradecanoyl-glycerol-3-phosphate O-acyltransferase, EC 2.3.1.15
   Glycerol 3-phosphate + H+ + fa1coa,Iso-C14:0 CoA Isotetradecanoyl-CoA => 1-isotetradecanoyl-sn-glycerol 3-phosphate (12-methyl-tridecanoyl, iso-C14) + CoA  (cytosol)
   Genes: WP_001877125.1 or (SAG0160_RS115795 and SAG0160_RS120540)

83. isotetradecanoyl-1-acylglycerol-3-phosphate O-acyltransferase, EC 2.3.1.51
   1-isotetradecanoyl-sn-glycerol 3-phosphate (12-methyl-tridecanoyl, iso-C14) + fa1coa,Iso-C14:0 CoA Isotetradecanoyl-CoA => CoA + H+ + 1,2-diisotetradecanoyl-sn-glycerol 3-phosphate (12-methyl-tridecanoyl, iso-C14)  (cytosol)
   Genes: SAG0160_RS117570

84. isotetradecanoyl-phosphatidate cytidylyltransferase, EC 2.7.7.41
   CTP + H+ + 1,2-diisotetradecanoyl-sn-glycerol 3-phosphate (12-methyl-tridecanoyl, iso-C14) => CDP-1,2-diisotetradecanoylglycerol (12-methyl-tridecanoyl, iso-C14) + Diphosphate  (cytosol)
   Genes: SAG0160_RS119915 or WP_000664688.1

85. isotetradecanoyl-CDPdiacylglycerolsn-glycerol-3-phosphate 3-phosphatidyltransferase, EC 2.7.8.5
   CDP-1,2-diisotetradecanoylglycerol (12-methyl-tridecanoyl, iso-C14) + Glycerol 3-phosphate => CMP + H+ + Phosphatidylglycerophosphate (12-methyltridecanoyl, iso-C14)  (cytosol)
   Genes: WP_000239225.1 or SAG0160_RS119180

86. isotetradecanoyl-Phosphatidylglycerophosphate phosphohydrolase, EC 3.1.3.27
   H2O + Phosphatidylglycerophosphate (12-methyltridecanoyl, iso-C14) => Phosphatidylglycerol (12-methyltridecanoyl, iso-C14) + phosphate  (cytosol)
   Genes: SAG0160_RS113060

87. isopentadecanoyl-glycerol-3-phosphate O-acyltransferase, EC 2.3.1.15
   Glycerol 3-phosphate + H+ + fa3coa,Iso-C15:0 CoA Isopentadecanoyl-CoA => 1-isopentadecanoyl-sn-glycerol 3-phosphate (13-methyl-tetradecanoyl, iso-C15) + CoA  (cytosol)
   Genes: WP_001877125.1 or (SAG0160_RS115795 and SAG0160_RS120540)

88. isopentadecanoyl-1-acylglycerol-3-phosphate O-acyltransferase, EC 2.3.1.51
   1-isopentadecanoyl-sn-glycerol 3-phosphate (13-methyl-tetradecanoyl, iso-C15) + fa3coa,Iso-C15:0 CoA Isopentadecanoyl-CoA => CoA + H+ + 1,2-diisopentadecanoyl-sn-glycerol 3-phosphate (13-methyl-tetradecanoyl, iso-C15)  (cytosol)
   Genes: SAG0160_RS117570

89. isopentadecanoyl-phosphatidate cytidylyltransferase, EC 2.7.7.41
   CTP + H+ + 1,2-diisopentadecanoyl-sn-glycerol 3-phosphate (13-methyl-tetradecanoyl, iso-C15) => CDP-1,2-diisopentadecanoylglycerol (13-methyl-tetradecanoyl, iso-C15) + Diphosphate  (cytosol)
   Genes: SAG0160_RS119915 or WP_000664688.1

90. isopentadecanoyl-CDPdiacylglycerolsn-glycerol-3-phosphate 3-phosphatidyltransferase, EC 2.7.8.5
   CDP-1,2-diisopentadecanoylglycerol (13-methyl-tetradecanoyl, iso-C15) + Glycerol 3-phosphate => CMP + H+ + Phosphatidylglycerophosphate (13-methyltetradecanoyl, iso-C15)  (cytosol)
   Genes: WP_000239225.1 or SAG0160_RS119180

91. isopentadecanoyl-Phosphatidylglycerophosphate phosphohydrolase, EC 3.1.3.27
   H2O + Phosphatidylglycerophosphate (13-methyltetradecanoyl, iso-C15) => Phosphatidylglycerol (13-methyltetradecanoyl, iso-C15) + phosphate  (cytosol)
   Genes: SAG0160_RS113060

92. isohexadecanoyl-glycerol-3-phosphate O-acyltransferase, EC 2.3.1.15
   Glycerol 3-phosphate + H+ + fa6coa,Iso-C16:0 CoA Isohexadecanoyl-CoA => 1-isohexadecanoyl-sn-glycerol 3-phosphate (14-methyl-pentadecanoyl, iso-C16) + CoA  (cytosol)
   Genes: WP_001877125.1 or (SAG0160_RS115795 and SAG0160_RS120540)

93. isohexadecanoyl-1-acylglycerol-3-phosphate O-acyltransferase, EC 2.3.1.51
   1-isohexadecanoyl-sn-glycerol 3-phosphate (14-methyl-pentadecanoyl, iso-C16) + fa6coa,Iso-C16:0 CoA Isohexadecanoyl-CoA => CoA + H+ + 1,2-diisohexadecanoyl-sn-glycerol 3-phosphate (14-methyl-pentadecanoyl, iso-C16)  (cytosol)
   Genes: SAG0160_RS117570

94. isohexadecanoyl-phosphatidate cytidylyltransferase, EC 2.7.7.41
   CTP + H+ + 1,2-diisohexadecanoyl-sn-glycerol 3-phosphate (14-methyl-pentadecanoyl, iso-C16) => CDP-1,2-diisohexadecanoylglycerol (14-methyl-pentadecanoyl, iso-C16) + Diphosphate  (cytosol)
   Genes: SAG0160_RS119915 or WP_000664688.1

95. isohexadecanoyl-CDPdiacylglycerolsn-glycerol-3-phosphate 3-phosphatidyltransferase, EC 2.7.8.5
   CDP-1,2-diisohexadecanoylglycerol (14-methyl-pentadecanoyl, iso-C16) + Glycerol 3-phosphate => CMP + H+ + Phosphatidylglycerophosphate (14-methylpentadecanoyl, iso-C16)  (cytosol)
   Genes: SAG0160_RS119180 or WP_000239225.1

96. isohexadecanoyl-Phosphatidylglycerophosphate phosphohydrolase, EC 3.1.3.27
   H2O + Phosphatidylglycerophosphate (14-methylpentadecanoyl, iso-C16) => Phosphatidylglycerol (14-methylpentadecanoyl, iso-C16) + phosphate  (cytosol)
   Genes: SAG0160_RS113060

97. isoheptadecanoyl-glycerol-3-phosphate O-acyltransferase, EC 2.3.1.15
   Glycerol 3-phosphate + fa11coa, Iso-C17:0 CoA Isoheptadecanoyl-CoA => 1-isoheptadecanoyl-sn-glycerol 3-phosphate (15-methyl-hexadecanoyl, iso-C17) + CoA  (cytosol)
   Genes: WP_001877125.1 or (SAG0160_RS115795 and SAG0160_RS120540)

98. isoheptadecanoyl-1-acylglycerol-3-phosphate O-acyltransferase, EC 2.3.1.51
   1-isoheptadecanoyl-sn-glycerol 3-phosphate (15-methyl-hexadecanoyl, iso-C17) + fa11coa, Iso-C17:0 CoA Isoheptadecanoyl-CoA => CoA + 1,2-diisoheptadecanoyl-sn-glycerol 3-phosphate (15-methyl-hexadecanoyl, iso-C17)  (cytosol)
   Genes: SAG0160_RS117570

99. isoheptadecanoyl-phosphatidate cytidylyltransferase, EC 2.7.7.41
   CTP + H+ + 1,2-diisoheptadecanoyl-sn-glycerol 3-phosphate (15-methyl-hexadecanoyl, iso-C17) => CDP-1,2-diisoheptadecanoylglycerol (15-methyl-hexadecanoyl, iso-C17) + Diphosphate  (cytosol)
   Genes: SAG0160_RS119915 or WP_000664688.1

100. isoheptadecanoyl-CDPdiacylglycerolsn-glycerol-3-phosphate 3-phosphatidyltransferase, EC 2.7.8.5
   CDP-1,2-diisoheptadecanoylglycerol (15-methyl-hexadecanoyl, iso-C17) + Glycerol 3-phosphate => CMP + H+ + Phosphatidylglycerophosphate (15-methyl-hexadecanoyl, iso-C17)  (cytosol)
   Genes: SAG0160_RS119180 or WP_000239225.1

101. isoheptadecanoyl-Phosphatidylglycerophosphate phosphohydrolase, EC 3.1.3.27
   H2O + Phosphatidylglycerophosphate (15-methyl-hexadecanoyl, iso-C17) => Phosphatidylglycerol (15-methyl-hexadecanoyl, iso-C17) + phosphate  (cytosol)
   Genes: SAG0160_RS113060

102. isoheptadecanoyl-CDPdiacylglycerol-serine O-phosphatidyltransferase, EC 2.7.8.8
   CDP-1,2-diisoheptadecanoylglycerol (15-methyl-hexadecanoyl, iso-C17) + L-serine => CMP + H+ + Phosphatidylserine (15-methyl-hexadecanoyl, iso-C17)  (cytosol)

103. isoheptadecanoyl-phosphatidylserine decarboxylase, EC 4.1.1.65
   H+ + Phosphatidylserine (15-methyl-hexadecanoyl, iso-C17) => CO2 + Phosphatidylethanolamine (15-methyl-hexadecanoyl, iso-C17)  (cytosol)

104. isoheptadecanoyl-phosphatidic acid phosphatase, EC 3.1.3.4
   H2O + 1,2-diisoheptadecanoyl-sn-glycerol 3-phosphate (15-methyl-hexadecanoyl, iso-C17) => 1,2-Diisoheptadecanoyl-sn-glycerol + phosphate  (cytosol)

105. isoheptadecanoyl-Diacylglycerol kinase, EC 2.7.1.107
   1,2-Diisoheptadecanoyl-sn-glycerol + ATP => ADP + H+ + 1,2-diisoheptadecanoyl-sn-glycerol 3-phosphate (15-methyl-hexadecanoyl, iso-C17)  (cytosol)
   Genes: WP_017645083.1 or WP_000744293.1 or SAG0160_RS114005 or WP_000833762.1

106. glycerol-3-phosphate cytidylyltransferase, EC 2.7.7.39
   CTP + Glycerol 3-phosphate + H+ => CDPglycerol + Diphosphate  (cytosol)

107. Glycerol-3-Phosphate Dehydrogenase (NAD), EC 1.1.1.94
   Glycerol 3-phosphate + NAD+ <=> Dihydroxyacetone phosphate + H+ + NADH  (cytosol)
   Genes: SAG0160_RS118640 or SAG0160_RS118640

108. Alkaline Phosphatase, EC 3.1.3.1
   Dihydroxyacetone phosphate + H2O => glycerone + phosphate  (cytosol)
   Genes: QOR44_RS06790

109. glycerol-3-phosphate dehydrogenase (NADP), EC 1.1.1.94
   Glycerol 3-phosphate + NADP+ => Dihydroxyacetone phosphate + H+ + NADPH  (cytosol)
   Genes: SAG0160_RS118640 or SAG0160_RS118640

110. glycerol 3 phosphate oxidase, EC 1.1.3.21
   Glycerol 3-phosphate + O2 => Dihydroxyacetone phosphate + Hydrogen peroxide  (cytosol)
   Genes: SAG0160_RS115360 or glpO

111. apolipoprotein N acyl transferase, EC 2.3.1.-
   Acetyl-CoA + H2O + 2,3,4,5-Tetrahydrodipicolinate <=> N Acetyl L 2 amino 6 oxopimelate + CoA  (cytosol)
   Genes: 1154875.3.154.peg

112. CTP:D-fructose-6-phosphate 1-phosphotransferase
   CTP + D-Fructose 6-phosphate <=> CDP + D-Fructose 1,6-bisphosphate + H+  (cytosol)
   Genes: SAG0160_RS120085

113. diacylglycerol kinase (n-C12:0), EC 2.7.1.107
   1,2-Diacyl-sn-glycerol (didodecanoyl, n-C12:0) + ATP => ADP + H+ + 1,2-didodecanoyl-sn-glycerol 3-phosphate  (cytosol)
   Genes: WP_000833762.1 or SAG0160_RS114005 or WP_000744293.1 or WP_017645083.1

114. diacylglycerol kinase (n-C14:0), EC 2.7.1.107
   1,2-Diacyl-sn-glycerol (ditetradecanoyl, n-C14:0) + ATP => ADP + H+ + 1,2-ditetradecanoyl-sn-glycerol 3-phosphate  (cytosol)
   Genes: WP_000833762.1 or SAG0160_RS114005 or WP_000744293.1 or WP_017645083.1

115. diacylglycerol kinase (n-C14:1), EC 2.7.1.107
   1,2-Diacyl-sn-glycerol (ditetradec-7-enoyl, n-C14:1) + ATP => ADP + H+ + 1,2-ditetradec-7-enoyl-sn-glycerol 3-phosphate  (cytosol)
   Genes: WP_000833762.1 or WP_000744293.1 or SAG0160_RS114005 or WP_017645083.1

116. diacylglycerol kinase (n-C16:0), EC 2.7.1.107
   1,2-Diacyl-sn-glycerol (dihexadecanoyl, n-C16:0) + ATP => ADP + H+ + 1,2-dihexadecanoyl-sn-glycerol 3-phosphate  (cytosol)
   Genes: WP_000744293.1 or SAG0160_RS114005 or WP_000833762.1 or WP_017645083.1

117. diacylglycerol kinase (n-C16:1), EC 2.7.1.107
   1,2-Diacyl-sn-glycerol (dihexadec-9-enoyl, n-C16:1) + ATP => ADP + H+ + 1,2-dihexadec-9-enoyl-sn-glycerol 3-phosphate  (cytosol)
   Genes: WP_017645083.1 or SAG0160_RS114005 or WP_000744293.1 or WP_000833762.1

118. diacylglycerol kinase (n-C18:1), EC 2.7.1.107
   1,2-Diacyl-sn-glycerol (dioctadec-11-enoyl, n-C18:1) + ATP => ADP + H+ + 1,2-dioctadec-11-enoyl-sn-glycerol 3-phosphate  (cytosol)
   Genes: WP_017645083.1 or SAG0160_RS114005 or WP_000744293.1 or WP_000833762.1

119. Ethanolamine-Phosphate Cytidylyltransferase, EC 2.7.7.14
   (2-Aminoethyl)phosphonate + CTP + H+ => CMP-2-aminoethylphosphonate + Diphosphate  (cytosol)
   Genes: SAG0160_RS113300

120. Glycerophosphodiester Phosphodiesterase (Glycerophosphocholine), EC 3.1.4.2, 3.1.4.46
   sn-Glycero-3-phosphocholine + H2O => Choline + Glycerol 3-phosphate + H+  (cytosol)
   Genes: WP_000942622.1 or SAG0160_RS121095

121. Choline dehydrogenase (NADP)
   Choline + NADP+ <=> betaine aldehyde + H+ + NADPH  (cytosol)
   Genes: SAG0160_RS120385 or QOR44_RS07990 or SAG0160_RS120390

122. Choline Kinase, EC 2.7.1.32
   ATP + Choline => ADP + choline phosphate(1-) + H+  (cytosol)
   Genes: WP_000659719.1 or SAG0160_RS114825

123. Glycerophosphodiester phosphodiesterase (Glycerophosphoethanolamine), EC 3.1.4.46
   sn-Glycero-3-phosphoethanolamine + H2O => Ethanolamine + Glycerol 3-phosphate + H+  (cytosol)
   Genes: WP_000942622.1 or SAG0160_RS121095

124. Glycerophosphodiester phosphodiesterase (Glycerophosphoglycerol), EC 3.1.4.46
   Glycerophosphoglycerol + H2O => Glycerol 3-phosphate + Glycerol + H+  (cytosol)
   Genes: SAG0160_RS121095 or WP_000942622.1

125. anteisopentadecanoyl-Diacylglycerol kinase, EC 2.7.1.107
   1,2-Dianteisopentadecanoyl-sn-glycerol + ATP => ADP + H+ + 1,2-dianteisopentadecanoyl-sn-glycerol 3-phosphate (12-methyl-tetradecanoyl, anteiso-C15)  (cytosol)
   Genes: SAG0160_RS114005 or WP_000744293.1 or WP_000833762.1 or WP_017645083.1

126. isohexadecanoyl-Diacylglycerol kinase, EC 2.7.1.107
   1,2-Diisohexadecanoyl-sn-glycerol + ATP => ADP + H+ + 1,2-diisohexadecanoyl-sn-glycerol 3-phosphate (14-methyl-pentadecanoyl, iso-C16)  (cytosol)
   Genes: WP_000833762.1 or WP_000744293.1 or SAG0160_RS114005 or WP_017645083.1

127. isopentadecanoyl-Diacylglycerol kinase, EC 2.7.1.107
   1,2-Diisopentadecanoyl-sn-glycerol + ATP => ADP + H+ + 1,2-diisopentadecanoyl-sn-glycerol 3-phosphate (13-methyl-tetradecanoyl, iso-C15)  (cytosol)
   Genes: SAG0160_RS114005 or WP_000744293.1 or WP_000833762.1 or WP_017645083.1

128. isotetradecanoyl-Diacylglycerol kinase, EC 2.7.1.107
   1,2-Diisotetradecanoyl-sn-glycerol + ATP => ADP + H+ + 1,2-diisotetradecanoyl-sn-glycerol 3-phosphate (12-methyl-tridecanoyl, iso-C14)  (cytosol)
   Genes: WP_017645083.1 or SAG0160_RS114005 or WP_000744293.1 or WP_000833762.1

129. Lysolecithin 2,3-acylmutase
   2-Acyl-Sn-Glycero-3-Phosphocholine <=> lysophosphatidylcholine  (cytosol)
   Genes: glmM or SAG0160_RS117045

130. CTP:N-methylethanolamine-phosphate cytidylyltransferase
   N-methylethanolaminium phosphate(1-) + CTP + H+ <=> CDP-N-methylethanolamine + Diphosphate  (cytosol)
   Genes: SAG0160_RS114365 or WP_001868335.1

131. Phosphoethanolamine Cytidyltransferase, EC 2.7.7.14
   CTP + O-phosphonatoethanaminium(1-) + H+ => CDP-ethanolamine(1-) + Diphosphate  (cytosol)
   Genes: SAG0160_RS113300

132. Alkyl Acylglycerol Phosphoethanolamine Transferase
   1-alkyl 2-acylglycerol + CDP-ethanolamine(1-) + H+ => 1-alkyl 2-acylglycerol 3-phosphoethanolamine + CMP + H2O  (cytosol)
   Genes: mraY or SAG0160_RS115425